Cardiolipin Biosynthesis CL(16:0/22:5(7Z,10Z,13Z,16Z,19Z)/20:5(5Z,8Z,11Z,14Z,17Z)/20:2(11Z,14Z)) (SMP0208099)

Organism: Homo sapiens
Category: Metabolic

Description:
Cardiolipin (CL) is an important component of the inner mitochondrial membrane where it constitutes about 20% of the total lipid composition. It is essential for the optimal function of numerous enzymes that are involved in mitochondrial energy metabolism (Wikipedia). Cardiolipin biosynthesis occurs mainly in the mitochondria, but there also exists an alternative synthesis route for CDP-diacylglycerol that takes place in the endoplasmic reticulum. This second route may supplement this pathway. All membrane-localized enzymes are coloured dark green in the image. First, dihydroxyacetone phosphate (or glycerone phosphate) from glycolysis is used by the cytosolic enzyme glycerol-3-phosphate dehydrogenase [NAD(+)] to synthesize sn-glycerol 3-phosphate. Second, the mitochondrial outer membrane enzyme glycerol-3-phosphate acyltransferase esterifies an acyl-group to the sn-1 position of sn-glycerol 3-phosphate to form 1-acyl-sn-glycerol 3-phosphate (lysophosphatidic acid or LPA). Third, the enzyme 1-acyl-sn-glycerol-3-phosphate acyltransferase converts LPA into phosphatidic acid (PA or 1,2-diacyl-sn-glycerol 3-phosphate) by esterifying an acyl-group to the sn-2 position of the glycerol backbone. PA is then transferred to the inner mitochondrial membrane to continue cardiolipin synthesis. Fourth, magnesium-dependent phosphatidate cytidylyltransferase catalyzes the conversion of PA into CDP-diacylglycerol. Fifth, CDP-diacylglycerol--glycerol-3-phosphate 3-phosphatidyltransferase synthesizes phosphatidylglycerophosphate (PGP). Sixth, phosphatidylglycerophosphatase and protein-tyrosine phosphatase dephosphorylates PGP to form phosphatidylglycerol (PG). Last, cardiolipin synthase catalyzes the synthesis of cardiolipin by transferring a phosphatidyl group from a second CDP-diacylglycerol to PG. It requires a divalent metal cation cofactor.

Reactions among these elements:
1. Dihydroxyacetone phosphate + NADH => Glycerol 3-phosphate + NAD; catalyst: Glycerol-3-phosphate dehydrogenase [NAD(+)], cytoplasmic (GPD1)
2. LysoPA(16:0/0:0) + Clupanodonoyl-CoA => PA(16:0/22:5(7Z,10Z,13Z,16Z,19Z)) + Coenzyme A; catalyst: 1-Acyl-sn-glycerol-3-phosphate acyltransferase epsilon (AGPAT5)
3. Cytidine triphosphate + PA(16:0/22:5(7Z,10Z,13Z,16Z,19Z)) => Pyrophosphate + CDP-DG(16:0/22:5(7Z,10Z,13Z,16Z,19Z)); catalyst: Phosphatidate cytidylyltransferase 2 (CDS2)
4. CDP-DG(16:0/22:5(7Z,10Z,13Z,16Z,19Z)) + Glycerol 3-phosphate => PGP(16:0/22:5(7Z,10Z,13Z,16Z,19Z)) + Cytidine monophosphate; catalyst: CDP-diacylglycerol--glycerol-3-phosphate 3-phosphatidyltransferase, mitochondrial (PGS1)

Proteins:
Glycerol-3-phosphate dehydrogenase [NAD(+)], cytoplasmic (GPD1, P21695); 1-Acyl-sn-glycerol-3-phosphate acyltransferase epsilon (AGPAT5, Q9NUQ2); Phosphatidate cytidylyltransferase 2 (CDS2, O95674); CDP-diacylglycerol--glycerol-3-phosphate 3-phosphatidyltransferase, mitochondrial (PGS1, Q32NB8); Phosphatidylglycerophosphatase and protein-tyrosine phosphatase 1 (PTPMT1, Q8WUK0); Cardiolipin synthase (CRLS1, Q9UJA2); Glycerol-3-phosphate acyltransferase

Genes in the diagram:
GPAM

Metabolites:
CDP-DG(16:0/22:5(7Z,10Z,13Z,16Z,19Z)); Clupanodonoyl-CoA; Coenzyme A; Cytidine monophosphate; Cytidine triphosphate; Dihydroxyacetone phosphate; Glycerol 3-phosphate; Hydrogen Ion; LysoPA(16:0/0:0); NAD; NADH; PA(16:0/22:5(7Z,10Z,13Z,16Z,19Z)); PG(16:0/16:0); PGP(16:0/22:5(7Z,10Z,13Z,16Z,19Z)); Phosphate; Pyrophosphate; Water

References:
PMID 16678169, PMID 21173190, PMID 22409430, PMID 16460752, PMID 24549054, PMID 7772607, PMID 14702039, PMID 17974005